KBase model GCF_000011985.1: Fatty acid elongation
Organism: Lactobacillus acidophilus NCFM
6 reactions and 1 gene.
The model file names no subsystems; reactions are grouped by the subsystem or pathway that their identifiers have in BiGG, VMH, KEGG or MetaCyc, so a group may be only a fragment of its pathway.

1. Hexanoyl-CoA:acetyl-CoA C-acyltransferase (rxn03248_c0), EC 2.3.1.16
   Acetyl-CoA + Hexanoyl-CoA <=> CoA + 3-Oxooctanoyl-CoA  (cytosol)
   Genes: LBA0626
   KEGG R04747

2. Octanoyl-CoA:acetyl-CoA C-acyltransferase (rxn02680_c0), EC 2.3.1.16
   Acetyl-CoA + Octanoyl-CoA <=> CoA + 3-Oxodecanoyl-CoA  (cytosol)
   Genes: LBA0626
   KEGG R03778

3. myristoyl-CoA:acetylCoA C-myristoyltransferase (rxn02804_c0), EC 2.3.1.155, 2.3.1.16
   Acetyl-CoA + Myristoyl-CoA <=> CoA + 3-Oxopalmitoyl-CoA  (cytosol)
   Genes: LBA0626
   KEGG R03991

4. Decanoyl-CoA:acetyl-CoA C-acyltransferase (rxn03243_c0), EC 2.3.1.16
   Acetyl-CoA + Decanoyl-CoA <=> CoA + 3-Oxododecanoyl-CoA  (cytosol)
   Genes: LBA0626
   KEGG R04742

5. butanoyl-CoA:acetyl-CoA C-butanoyltransferase (rxn00874_c0), EC 2.3.1.16, 2.3.1.9
   Acetyl-CoA + Butyryl-CoA <=> CoA + 3-Oxohexanoyl-CoA  (cytosol)
   Genes: LBA0626 or LBA0626
   KEGG R01177

6. Lauroyl-CoA:acetyl-CoA C-acyltransferase (rxn06510_c0), EC 2.3.1.16
   Acetyl-CoA + Lauroyl-CoA <=> CoA + 3-Oxotetradecanoyl-CoA  (cytosol)
   Genes: LBA0626
   KEGG R03858